C_acetobutylicum (DriesClose/Validation-PaRMMoSaHN): Exchange and demand reactions
Organism: an organism or community that the file does not name
191 reactions.

Boundary reactions, extracellular space, leaves the system: TRHL; Phosphate; L-Glutamate; D-Glucose; Heme; Mn2+; Zn2+; L-Lysine; L-Aspartate; Sulfate; L-Arginine; L-Glutamine; Ornithine; Choline; D-Ribose; Galactose; Putrescine; L-Histidine; L-Proline; Co2+; Xylose; L-Valine; L-Threonine; Maltose; Nitrate; Taurine; L-Arabinose; Ni2+; Spermidine; Thiamin; BET; Vitamin B12; Ferrichrome; fe3; H+; Uracil; Cytidine; Uridine; XAN; Guanosine; L-Malate; Na+; Citrate; L-Alanine; L-Methionine; BIOT; Riboflavin; L-Cysteine; L-Leucine; L-Isoleucine; L-Tyrosine; L-Phenylalanine; L-Serine; NH3; Pyruvate; N-Acetyl-D-glucosamine; Acetate; 2-Oxoglutarate; D-Alanine; Arsenite; L-Asparagine; Ca2+; Cd2+; CELB; Cu2+; Fe2+; D-Fructose; Fumarate; GABA; GLUM; GLCN; Glycerol; Glycine; L-Inositol; K+; LACT; L-Lactate; Amylotriose; D-Mannose; Melibiose; D-Mannitol; Molybdate; Propionate; Puromycin; Melitose; L-Rhamnose; Salicin; Sorbitol; D-Serine; Succinate; Sucrose; L-Tryptophan; D-Galacturonate; Xanthosine; Butyrate; Ribitol; L-Fucose; Cl-; Deoxyguanosine; D-Lactate; Deoxyuridine; Decanoate; ddca; Myristic acid; tetradecenoate; Palmitate; hexadecenoate; ocdca; octadecenoate; Hexanoate; octanoate; Hg2+; L-Idonate; kdo2-lipid a; Maltotetraose; Mg; S-Adenosyl-L-methionine; Pb; D-Arabinose; CoA; Maltoheptaose; Maltodextrin; Benzoate; Xylitol; Itaconate; mql7; Menaquinone 7; methymenaquinol 7; methylmenaquinone 7; Arsenate; Stachyose; (2,1-beta-D-fructan); Deoxycholate; Cholate; beta-Lactose; Lacto-N-biose; Folate; Maltotridecaose-e0; H2O; Maltooctaose-e0; Maltohexaose-e0; Maltoundecaose-e0; starch (n=27, 3xalpha1-6, 23xalpha1-4)-e0; starch (n=19, 3xalpha1-6, 15xalpha1-4)-e0; N-Acetyl-D-chondrosamine; 3alpha,12alpha-Dihydroxy-7-oxo-5beta-cholanate; (5beta,7alpha,12alpha)-7,12-dihydroxy-3-oxocholan-24-oate; (3beta,5beta,7alpha,12alpha)-3,7,12-trihydroxycholan-24-oate; Chenodiol; (3alpha,5beta)-3-hydroxy-7-oxocholan-24-oate.

Boundary reactions, extracellular space, leaves the system: 6-deoxy-6-sulfo-D-glucopyranose; (S)-2,3-Dihydroxypropane-1-sulfonate-e0; Cellulose; Cellotetraose; Cellulose-e0; Xylan-b-1-4-e0; Xylooligo-b-1-4-e0; CO2; O2; 5-Methylthio-D-ribose; Urea; (R)-1,2-Propanediol; 1,2-Propanediol; Acetaldehyde; HCN; DMSO; Methyl sulfide; Ethanol; Formaldehyde; D-Glyceraldehyde; H2O2; H2S; H2; indol; Nitrous oxide; NO; Propanal; (CH3)3NO; MTTL; Methane; CO; Methanol; N2; hn; n-Butanol; Acetone; 1,3-Propanediol; 3-(1H-indol-3-yl)propanoate; Phenylpropanoate; Phloretate.

Boundary reactions, cytosol, leaves the system: p-Cresol.